One subsystem of Kluyvera_ascorbata_ATCC_33433 (opencobra/cobratoolbox), a genome-scale metabolic model of Kluyvera ascorbata ATCC 33433: 26 reactions and 22 genes.

- chorismate + L-glutamine → L-glutamate(1-) + 4-amino-4-deoxychorismate in the cytosol. 4-amino-4-deoxychorismate synthase (EC 2.6.1.85), encoded by g.241367.CDS.2870 or g.241367.CDS.1655 or g.241367.CDS.843.
- 4-amino-4-deoxychorismate → H+ + pyruvate + 4-Aminobenzoate in the cytosol. 4-aminobenzoate synthase (EC 4.1.3.38), encoded by g.241367.CDS.2188.
- 4-Aminobenzoate + 2-Amino-4-hydroxy-6-hydroxymethyl-7,8-dihydropteridine → H2O + Dihydropteroate in the cytosol. dihydropteroate synthase, encoded by g.241367.CDS.836 or g.241367.CDS.564.
- L-glutamate(1-) + ATP + Dihydropteroate → H+ + phosphate + ADP + 7,8-Dihydrofolate in the cytosol. dihydrofolate synthase (EC 6.3.2.12, 6.3.2.17), encoded by g.241367.CDS.1095 and g.241367.CDS.1095.
- NADP+ + 7,8-Dihydrofolate ⇌ NADPH + Folate in the cytosol. dihydrofolate reductase, encoded by g.241367.CDS.3785 or g.241367.CDS.3261.
- H+ + NADPH + 7,8-Dihydrofolate ⇌ NADP+ + 5,6,7,8-Tetrahydrofolate in the cytosol. dihydrofolate reductase (EC 1.5.1.3), encoded by g.241367.CDS.3785 or g.241367.CDS.3261.
- L-glutamate(1-) + ATP + 5,6,7,8-Tetrahydrofolate → H+ + phosphate + ADP + Tetrahydrofolyl-[Glu](2) in the cytosol. TetrahydrofolateL-glutamate gamma-ligase (ADP-forming) (EC 6.3.2.17), encoded by g.241367.CDS.1095 and g.241367.CDS.1095.
- L-glutamate(1-) + 5-Formiminotetrahydrofolate ⇌ H+ + 5,6,7,8-Tetrahydrofolate + N-Formimidoyl-L-glutamate in the cytosol. Glutamate formiminotransferase (EC 2.1.2.5) @ Glutamate formyltransferase, encoded by g.241367.CDS.2725.
- NAD+ + Glycine + 5,6,7,8-Tetrahydrofolate → Ammonium + NADH + CO2 + 5,10-Methylenetetrahydrofolate in the cytosol. Glycine Cleavage System (EC 1.4.4.2, 1.8.1.4, 2.1.2.10), encoded by g.241367.CDS.993.
- NADP+ + 5-Methyltetrahydrofolate ⇌ 2 H+ + NADPH + 5,10-Methylenetetrahydrofolate in the cytosol. methylenetetrahydrofolate reductase NADPH2, encoded by g.241367.CDS.605.
- NADP+ + 5,10-Methylenetetrahydrofolate ⇌ NADPH + 5,10-Methenyltetrahydrofolate in the cytosol. methylenetetrahydrofolate dehydrogenase (NADP) (EC 1.5.1.5), encoded by g.241367.CDS.858 and g.241367.CDS.858.
- H+ + 5-formyltetrahydrofolate(2-) ⇌ H2O + 5,10-Methenyltetrahydrofolate in the cytosol. aminomethyltransferase, encoded by g.241367.CDS.993.
- H2O + 5,10-Methenyltetrahydrofolate ⇌ H+ + 10-Formyltetrahydrofolate in the cytosol. methenyltetrahydrofolate cyclohydrolase (EC 1.5.1.15, 3.5.4.9), encoded by g.241367.CDS.858 and g.241367.CDS.858.
- 4 L-glutamate(1-) + ATP + 10-Formyltetrahydrofolate → 3 H2O + H+ + phosphate + ADP + 10-formyltetrahydrofolate-[Glu](5) in the cytosol. folylpolyglutamate synthetase (10fthf), encoded by g.241367.CDS.1095 and g.241367.CDS.1095.
- H2O + 10-Formyltetrahydrofolate → H+ + 5,6,7,8-Tetrahydrofolate + Formate in the cytosol. formyltetrahydrofolate deformylase (EC 3.5.1.10), encoded by g.241367.CDS.3818.
- NAD+ + 5-Methyltetrahydrofolate ⇌ 2 H+ + NADH + 5,10-Methylenetetrahydrofolate in the cytosol. 5-methyltetrahydrofolate:NAD+ oxidoreductase One carbon pool by folate / Methane metabolism EC:1.5.1.20, encoded by g.241367.CDS.605.
- 4-Aminobenzoate + 2-Amino-4-hydroxy-6-hydroxymethyl-7,8-dihydropteridine diphosphate → Diphosphate + Dihydropteroate in the cytosol. dihydropteroate synthase (EC 2.5.1.15), encoded by g.241367.CDS.836 or g.241367.CDS.564.
- 3 H2O + 7,8-dihydroneopterin 3'-triphosphate(4-) → 2 H+ + 3 phosphate + Dihydroneopterin in the cytosol. alkaline phosphatase (Dihydroneopterin) (EC 3.1.3.1), encoded by g.241367.CDS.3883 or g.241367.CDS.4449.
- Dihydroneopterin → glycolaldehyde + 2-Amino-4-hydroxy-6-hydroxymethyl-7,8-dihydropteridine in the cytosol. dihydroneopterin aldolase, encoded by g.241367.CDS.1100.
- ATP + 2-Amino-4-hydroxy-6-hydroxymethyl-7,8-dihydropteridine → H+ + AMP + 2-Amino-4-hydroxy-6-hydroxymethyl-7,8-dihydropteridine diphosphate in the cytosol. 2-amino-4-hydroxy-6-hydroxymethyldihydropteridine diphosphokinase, encoded by g.241367.CDS.937.
- H2O + 7,8-dihydroneopterin 3'-triphosphate(4-) → H+ + Diphosphate + Dihydroneopterin monophosphate in the cytosol. Dihydroneopterin triphosphate pyrophosphatase (EC 3.6.1.67), encoded by g.241367.CDS.330.
- ATP + 5-formyltetrahydrofolate(2-) → phosphate + ADP + 5,10-Methenyltetrahydrofolate in the cytosol. 5-formethyltetrahydrofolate cyclo-ligase (EC 6.3.3.2), encoded by g.241367.CDS.3441.
- H2O + GTP → Formamidopyrimidine nucleoside triphosphate in the cytosol. GTP 7,8-8,9-dihydrolase Folate biosynthesis EC:3.5.4.16, encoded by g.241367.CDS.1740 or g.241367.CDS.2893.
- H2O + Formamidopyrimidine nucleoside triphosphate → H+ + Formate + 2,5-Diaminopyrimidine nucleoside triphosphate in the cytosol. Formamidopyrimidine nucleoside triphosphate 7,8-8,9-dihydrolase Folate biosynthesis EC:3.5.4.16, encoded by g.241367.CDS.1740 or g.241367.CDS.2893.
- 2,5-Diaminopyrimidine nucleoside triphosphate → 2,5-Diamino-6-(5-triphosphoryl-3,4-trihydroxy-2-oxopentyl)- amino-4-oxopyrimidine in the cytosol. GTP 7,8-8,9-dihydrolase Folate biosynthesis EC:3.5.4.16, encoded by g.241367.CDS.1740 or g.241367.CDS.2893.
- H2O + 7,8-dihydroneopterin 3'-triphosphate(4-) → 2,5-Diamino-6-(5-triphosphoryl-3,4-trihydroxy-2-oxopentyl)- amino-4-oxopyrimidine in the cytosol. 2-Amino-4-hydroxy-6-(erythro-1,2,3-trihydroxypropyl) dihydropteridine triphosphate 7,8-8,9-dihydrolase Folate biosynthesis EC:3.5.4.16, encoded by g.241367.CDS.1740 or g.241367.CDS.2893.

Subsystem: Folate metabolism